One subsystem of Lactobacillus plantarum strain Lp998 (Tjmoutinho/Lactobacillus), a genome-scale metabolic model of Lactiplantibacillus plantarum: 6 reactions and 1 gene.
The model file names no subsystems; reactions are grouped by the subsystem or pathway that their identifiers have in BiGG, VMH, KEGG or MetaCyc, so a group may be only a fragment of its pathway.

- 4-Coumaroyl-CoA + Pelargonin <=> CoA + Pelargonidin 3-O-beta-D-glucoside 5-O-(6-coumaroyl-beta-D-glucoside) in the cytosol. hydroxycinnamoyl-CoA:anthocyanidin 3,5-diglucoside 5-O-glucoside-6'''-O-hydroxycinnamoyltransferase (EC 2.3.1.153), encoded by 1590_._484_._peg_._2033.
- Caffeoyl-CoA + Cyanin <=> CoA + Cyanidin 3-glucoside 5-caffeoylglucoside in the cytosol. hydroxycinnamoyl-CoA:anthocyanidin 3,5-diglucoside 5-O-glucoside-6'''-O-hydroxycinnamoyltransferase (EC 2.3.1.153), encoded by 1590_._484_._peg_._2033.
- Caffeoyl-CoA + Delphin <=> CoA + Delphinidin 3-glucoside 5-caffoyl-glucoside in the cytosol. hydroxycinnamoyl-CoA:anthocyanidin 3,5-diglucoside 5-O-glucoside-6'''-O-hydroxycinnamoyltransferase (EC 2.3.1.153), encoded by 1590_._484_._peg_._2033.
- 4-Coumaroyl-CoA + Delphin <=> CoA + Delphinidin 3-O-beta-D-glucoside 5-O-(6-coumaroyl-beta-D-glucoside) in the cytosol. hydroxycinnamoyl-CoA:anthocyanidin 3,5-diglucoside 5-O-glucoside-6'''-O-hydroxycinnamoyltransferase (EC 2.3.1.153), encoded by 1590_._484_._peg_._2033.
- Caffeoyl-CoA + Pelargonin <=> CoA + Pelargonidin 3-glucoside 5-caffeoylglucoside in the cytosol. hydroxycinnamoyl-CoA:anthocyanidin 3,5-diglucoside 5-O-glucoside-6'''-O-hydroxycinnamoyltransferase (EC 2.3.1.153), encoded by 1590_._484_._peg_._2033.
- 4-Coumaroyl-CoA + Cyanin <=> CoA + Cyanidin 3-O-beta-D-glucoside 5-O-(6-coumaroyl-beta-D-glucoside) in the cytosol. hydroxycinnamoyl-CoA:anthocyanidin 3,5-diglucoside 5-O-glucoside-6'''-O-hydroxycinnamoyltransferase (EC 2.3.1.153), encoded by 1590_._484_._peg_._2033.

Subsystem: Anthocyanin biosynthesis